Pentose phosphate pathway in Pseudomonas aeruginosa AH16
Subsystem of AGORA2 Pseudomonas aeruginosa AH16, a genome-scale metabolic model of Pseudomonas aeruginosa AH16, version 2.01. It holds 23 reactions and 28 genes.
Reactions are grouped by the subsystem they have in other AGORA2 strains.

1. 5-dehydro-D-gluconate reductase (5DGLCNR), EC 1.1.1.69
   5-Dehydro-D-gluconate + proton + Nicotinamide adenine dinucleotide phosphate - reduced <=> D-gluconate + Nicotinamide adenine dinucleotide phosphate  (cytoplasm)
   Genes: B223_RS0126910
   MetaNetX MNXR7181

2. gluconate 2-dehydrogenase (acceptor) (AC2DHOR), EC 1.1.99.3
   Flavin adenine dinucleotide oxidized + D-gluconate => 2-Dehydro-D-gluconate + Flavin adenine dinucleotide reduced  (cytoplasm)
   Genes: B223_RS0130730 or B223_RS0130735 or B223_RS0130725
   MetaNetX MNXR82947

3. D-Glucono-1,5-lactone lactonohydrolase (G15LACH), EC 3.1.1.17
   Gluconolactone + Water <=> D-gluconate + proton  (cytoplasm)
   Genes: WP_003082649.1
   MetaNetX MNXR5689

4. gluconokinase (GNK), EC 2.7.1.12
   ATP + D-gluconate => 6-Phospho-D-gluconate + ADP + proton  (cytoplasm)
   Genes: WP_003107130.1 or B223_RS0131565 or B223_RS0131565 or WP_003107130.1
   Rhea 19436; KEGG R01737; MetaNetX MNXR100390

5. 6-phosphogluconate dehydratase (EDD), EC 4.2.1.12
   6-Phospho-D-gluconate => 2-Dehydro-3-deoxy-D-gluconate 6-phosphate + Water  (cytoplasm)
   Genes: 1208103.3.3625_2.peg
   MetaNetX MNXR1874

6. 2-dehydro-3-deoxy-phosphogluconate aldolase (EDA), EC 4.1.2.14
   2-Dehydro-3-deoxy-D-gluconate 6-phosphate => Glyceraldehyde 3-phosphate + Pyruvate  (cytoplasm)

7. Transaldolase (TALA), EC 2.2.1.2
   Glyceraldehyde 3-phosphate + Sedoheptulose 7-phosphate <=> D-Erythrose 4-phosphate + D-Fructose 6-phosphate  (cytoplasm)
   Genes: 1208103.3.2919_41.peg
   KEGG R01827; MetaNetX MNXR104715

8. Sedoheptulose 1,7-bisphosphate D-glyceraldehyde-3-phosphate-lyase (FBA3), EC 4.1.2.13
   Sedoheptulose 1,7-bisphosphate <=> Dihydroxyacetone phosphate + D-Erythrose 4-phosphate  (cytoplasm)
   Genes: B223_RS0102860
   MetaNetX MNXR2186

9. Transketolase (TKT2), EC 2.2.1.1
   D-Erythrose 4-phosphate + D-xylulose 5-phosphate(2-) <=> D-Fructose 6-phosphate + Glyceraldehyde 3-phosphate  (cytoplasm)
   Genes: 1208103.3.583_42.peg
   KEGG R01830; MetaNetX MNXR104869

10. D-xylulose-5-phosphate:thiamin diphosphate glycolaldehydetransferase (TDPGAT)
   proton + Thiamine diphosphate + D-xylulose 5-phosphate(2-) <=> alpha,beta-Dihydroxyethyl-ThDP + Glyceraldehyde 3-phosphate  (cytoplasm)
   Genes: WP_003102816.1

11. Transketolase (TKT1), EC 2.2.1.1
   alpha-D-Ribose 5-phosphate + D-xylulose 5-phosphate(2-) <=> Glyceraldehyde 3-phosphate + Sedoheptulose 7-phosphate  (cytoplasm)
   Genes: 1208103.3.583_42.peg
   MetaNetX MNXR104868

12. Deoxyribokinase (DRBK), EC 2.7.1.15
   ATP + 2-deoxy-D-ribose => 2-deoxy-D-ribose 5-phosphate(2-) + ADP + proton  (cytoplasm)
   Genes: WP_012614244.1 or B223_RS0128050
   Rhea 30874; KEGG R02750; MetaNetX MNXR97781

13. beta-D-Glucose-6-phosphateNADP+ 1-oxoreductase (G6PBDH), EC 1.1.1.49
   beta-D-glucose 6-phosphate + Nicotinamide adenine dinucleotide phosphate <=> 6-phospho-D-glucono-1,5-lactone + proton + Nicotinamide adenine dinucleotide phosphate - reduced  (cytoplasm)
   Genes: 1208103.3.3523_46.peg or 1208103.3.5044_46.peg
   MetaNetX MNXR2456

14. 6-Phosphogluconolactonase (PGL), EC 3.1.1.31
   6-phospho-D-glucono-1,5-lactone + Water => 6-Phospho-D-gluconate + proton  (cytoplasm)
   Genes: 1208103.3.5043_31.peg
   Rhea 12559; KEGG R02035; MetaNetX MNXR102539

15. glucose 6-phosphate dehydrogenase (G6PDH2)
   D-Glucose 6-phosphate + Nicotinamide adenine dinucleotide phosphate => 6-phospho-D-glucono-1,5-lactone + proton + Nicotinamide adenine dinucleotide phosphate - reduced  (cytoplasm)
   Genes: 1208103.3.3523_46.peg or 1208103.3.5044_46.peg

16. Glucose dehydrogenase (ubiquinone-8 as acceptor), periplasmatic (GLCDepp)
   D-glucose [periplasm] + Water [periplasm] + Ubiquinone-8 [cytoplasm] => D-gluconate [periplasm] + proton [periplasm] + Ubiquinol-8 [cytoplasm]

17. beta-D-Glucose:quinone 1-oxoreductase (menaquinone) (GNOXmq)
   beta D-glucose + Menaquinone 8 <=> Gluconolactone + Menaquinol 8  (cytoplasm)
   Genes: 1208103.3.6326_17.peg

18. beta-D-Glucose:quinone 1-oxoreductase (ubiquinone), irreversible (GNOXuqi)
   beta D-glucose + Ubiquinone-8 => Gluconolactone + Ubiquinol-8  (cytoplasm)
   Genes: 1208103.3.6326_17.peg

19. Ribokinase (RBK), EC 2.7.1.15
   ATP + D-ribose => ADP + proton + alpha-D-Ribose 5-phosphate  (cytoplasm)
   Genes: WP_012614244.1 or B223_RS0128050
   MetaNetX MNXR103431

20. Phosphoribosylpyrophosphate Synthetase (PRPPS), EC 2.7.6.1
   ATP + alpha-D-Ribose 5-phosphate <=> AMP + proton + 5-Phospho-alpha-D-ribose 1-diphosphate  (cytoplasm)
   Genes: WP_003099281.1 or B223_RS0121280 or B223_RS0109870
   MetaNetX MNXR103215

21. Ribulose 5-Phosphate 3-Epimerase (RPE), EC 5.1.3.1
   D-ribulose 5-phosphate(2-) <=> D-xylulose 5-phosphate(2-)  (cytoplasm)
   Genes: WP_003085122.1 or B223_RS0102595 or WP_003105520.1 or B223_RS0101320
   KEGG R01529; MetaNetX MNXR104083

22. D-Xylulose 5-phosphate D-glyceraldehyde-3-phosphate-lyase (XU5PG3PL), EC 4.1.2.22
   hydrogenphosphate + D-xylulose 5-phosphate(2-) => Acetyl phosphate + Glyceraldehyde 3-phosphate + Water  (cytoplasm)
   Genes: B223_RS0109915 or B223_RS0113770
   MetaNetX MNXR79509

23. Xylulokinase (XYLK), EC 2.7.1.17
   ATP + D-xylulose => ADP + proton + D-xylulose 5-phosphate(2-)  (cytoplasm)
   Genes: B223_RS0128645
   KEGG R01639; MetaNetX MNXR105255

Genes: B223_RS0126910, B223_RS0130730, B223_RS0130735, B223_RS0130725, WP_012614244.1, B223_RS0128050, 1208103.3.3625_2.peg, B223_RS0102860, WP_003082649.1, 1208103.3.3523_46.peg, 1208103.3.5044_46.peg, WP_003107130.1, B223_RS0131565, 1208103.3.6326_17.peg, 1208103.3.5043_31.peg, WP_003099281.1, B223_RS0121280, B223_RS0109870, WP_003085122.1, B223_RS0102595, WP_003105520.1, B223_RS0101320, 1208103.3.2919_41.peg, WP_003102816.1, 1208103.3.583_42.peg, B223_RS0109915, B223_RS0113770, B223_RS0128645